blankName (saracardoso/Metabolic_Models): Biotin metabolism
Organism: Homo sapiens
14 reactions and 4 genes.

- biocytin + H2O -> biotin + lysine in the nucleus. MAR07662 (EC 3.5.1.12), encoded by BTD.
- biocytin + H2O -> biotin + lysine in the extracellular. MAR07663 (EC 3.5.1.12), encoded by BTD.
- biocytin + H2O -> biotin + lysine in the cytosol. MAR07661 (EC 3.5.1.12), encoded by BTD.
- ATP + biotin + H+ -> biotinyl-5-AMP + PPi in the cytosol. MAR07668 (EC 6.3.4.9, 6.3.4.10, 6.3.4.11, 6.3.4.15), encoded by HLCS.
- apoC-lys + biotinyl-5-AMP -> AMP + apoC-lys_btn + H+ in the cytosol. MAR07670 (EC 6.3.4.9, 6.3.4.10, 6.3.4.11, 6.3.4.15), encoded by HLCS.
- apoC-lys_btn + H2O -> MAM00185c + biocytin in the cytosol. MAR07671 (EC 3.4.-.-), no gene assigned.
- MAM00185c + lysine -> apoC-lys + H+ + H2O in the cytosol. MAR07669, no gene assigned.
- apoC-lys_btn + ATP + HCO3- -> ADP + carboxybiotin-carboxyl-carrier + H+ + Pi in the cytosol. MAR07672 (EC 6.3.4.14), encoded by ACACB or ACACA. Closed in the default model.
- acetyl-CoA + carboxybiotin-carboxyl-carrier -> apoC-lys_btn + malonyl-CoA in the cytosol. MAR07673 (EC 6.4.1.2), encoded by ACACB or ACACA. Closed in the default model.
- lysine + MAM00185m -> H+ + H2O + apoC-lys in the mitochondria. Apocarboxylase Formation, Mitochondrial, no gene assigned.
- apoC-lys + biotinyl-5-AMP -> AMP + H+ + apoC-lys_btn in the mitochondria. Holocarboxylase Synthestase (Biotin Protein Ligase), Mitochondrial (EC 3.5.1.12), encoded by HLCS.
- H2O + apoC-lys_btn -> MAM00185m + biocytin in the mitochondria. Proteolysis of ApoC-Lys-Biotin, Mitochondrial, no gene assigned.
- H2O + biocytin -> lysine + biotin in the mitochondria. Biotinidase (Biotin), Mitochondrial (EC 3.5.1.12), encoded by BTD. PMID 12459313, 15059618.
- ATP + H+ + biotin -> PPi + biotinyl-5-AMP in the mitochondria. Biotin-[Acetyl Coenzyme A-Carboxylase] Ligase, Mitochondrial (EC 6.3.4.15), encoded by HLCS. PMID 12459313, 7842009.

Genes: BTD, HLCS, ACACB, ACACA